Parabacteroides_sp__ASF519_SEED_model (gregmedlock/bagm): Propanoate metabolism
Organism: Parabacteroides sp. ASF519
9 reactions and 11 genes.
The model file names no subsystems; reactions are grouped by the subsystem or pathway that their identifiers have in BiGG, VMH, KEGG or MetaCyc, so a group may be only a fragment of its pathway.

1. (S)-2-Methyl-3-oxopropanoyl-CoA:pyruvate carboxyltransferase (rxn00678_c0), EC 2.1.3.1
   Pyruvate + D-methylmalonyl-CoA ⇌ Oxaloacetate + Propionyl-CoA  (cytosol_0)
   Genes: fig|1235803.3.peg.5062

2. Malonyl CoA pyruvate carboxytransferase (rxn00258_c0), EC 2.1.3.1
   Pyruvate + Malonyl-CoA ⇌ Acetyl-CoA + Oxaloacetate  (cytosol_0)
   Genes: fig|1235803.3.peg.5062

3. propanoyl CoA formate C propanoyltransferase (rxn04794_c0), EC 2.3.1.-, 2.3.1.54
   CoA + 2-Oxobutyrate ⇌ Formate + Propionyl-CoA  (cytosol_0)
   Genes: fig|1235803.3.peg.1226 or fig|1235803.3.peg.4586

4. propanoyl CoA phosphate propanoyltransferase (rxn00670_c0), EC 2.3.1.-, 2.3.1.222, 2.3.1.8
   Phosphate + Propionyl-CoA ⇌ CoA + Propionyl phosphate  (cytosol_0)
   Genes: fig|1235803.3.peg.1502

5. ATP propanoate phosphotransferase (rxn00985_c0), EC 2.7.2.1, 2.7.2.15
   ATP + Propionate ⇌ ADP + Propionyl phosphate  (cytosol_0)
   Genes: fig|1235803.3.peg.1501

6. S methylmalonyl CoA carboxy lyase propanoyl CoA forming (rxn00672_c0), EC 4.1.1.41, 4.1.1.94, 7.2.4.3
   H+ + D-methylmalonyl-CoA → CO2 + Propionyl-CoA  (cytosol_0)
   Genes: fig|1235803.3.peg.413 or fig|1235803.3.peg.4771 or fig|1235803.3.peg.410

7. 3 oxopropanoate NADP plus oxidoreductase CoA malonylating (rxn00532_c0), EC 1.2.1.-, 1.2.1.18, 1.2.1.75
   NADP + CoA + 3-Oxopropanoate ⇌ NADPH + H+ + Malonyl-CoA  (cytosol_0)
   Genes: fig|1235803.3.peg.1535

8. glycerone phosphate phosphate lyase methylglyoxal forming (rxn00748_c0), EC 4.2.3.3
   Glycerone-phosphate → Phosphate + 2-Oxopropanal  (cytosol_0)
   Genes: fig|1235803.3.peg.3398

9. Propane-1,2-diol:NAD+ oxidoreductase (rxn01615_c0), EC 1.1.1.77
   NAD + 1,2-Propanediol ⇌ NADH + H+ + L-Lactaldehyde  (cytosol_0)
   Genes: fig|1235803.3.peg.529 or fig|1235803.3.peg.529

Genes: fig|1235803.3.peg.5062, fig|1235803.3.peg.413, fig|1235803.3.peg.4771, fig|1235803.3.peg.410, fig|1235803.3.peg.1226, fig|1235803.3.peg.4586, fig|1235803.3.peg.1535, fig|1235803.3.peg.3398, fig|1235803.3.peg.1502, fig|1235803.3.peg.529, fig|1235803.3.peg.1501